Plant polysaccharide degradation in Enterococcus faecalis DAPTO 512
Subsystem of AGORA2 Enterococcus faecalis DAPTO 512, a genome-scale metabolic model of Enterococcus faecalis DAPTO 512, version 2.01. It holds 5 reactions and 2 genes.

1. UDP-apiose:apigenin 7-O-beta-D-glucoside 2-O-beta-D-apiofuranosyltransferase (ABGAFT)
   Apigenin 7-O-beta-D-glucoside + UDP-apiose <-> Apigenin 7-O-[beta-D-apiosyl-(1->2)-beta-D-glucoside] + proton + UDP  (cytosol)
   Genes: HMPREF9492_RS10105

2. Digalacturonate hydrolase (DGNTH)
   Digalacturonate + Water <-> 2 D-Galacturonate  (cytosol)
   Genes: HMPREF9492_RS11590

3. Beta-2-1 fructan degradation, extracellular (KESTOASEe), EC 3.2.1.65
   2 Water + Kestose (2 fru, 1 glc inulin-type fructo-oligosaccharide) -> 2 D-Fructose + D-glucose  (extracellular space)

4. Beta-2-1 fructan degradation, extracellular (KESTOPTASEe), EC 3.2.1.65
   4 Water + Kestopentaose (4 fru, 1 glc inulin-type fructo-oligosaccharide) -> 4 D-Fructose + D-glucose  (extracellular space)

5. Beta-2-1 fructan degradation, extracellular (KESTOTTRASEe), EC 3.2.1.65
   3 Water + Kestotetraose (3 fru, 1 glc inulin-type fructo-oligosaccharide) -> 3 D-Fructose + D-glucose  (extracellular space)

Genes: HMPREF9492_RS10105, HMPREF9492_RS11590